Transport, Outer Membrane in Blautia hydrogenotrophica DSM 10507
Subsystem of EMBL GEMs Blautia hydrogenotrophica DSM 10507, a genome-scale metabolic model of Blautia hydrogenotrophica DSM 10507. It holds 5 reactions.
The model file names no subsystems; reactions are grouped by the subsystem or pathway that their identifiers have in BiGG, VMH, KEGG or MetaCyc, so a group may be only a fragment of its pathway.

- 3-Methylbutanoic acid [extracellular space] ⇌ 3-Methylbutanoic acid [periplasm]. 3-methylbutanoic acid transport via diffusion (extracellular to periplasm), no gene assigned.
- Fe-enterobactin [extracellular space] + H+ [periplasm] → H+ [cytosol] + Fe-enterobactin [periplasm]. Fe-enterobactin transport via ton system (extracellular), no gene assigned.
- 4-Hydroxyphenylacetate [extracellular space] ⇌ 4-Hydroxyphenylacetate [periplasm]. 4-hydroxyphenylacetate transport via diffusion (extracellular to periplasm), no gene assigned.
- Protoheme [periplasm] → Protoheme [extracellular space]. Protoheme transport irreversible out via diffusion (periplasm to extracellular), no gene assigned.
- H+ [periplasm] + Salmochelin-S4-Fe-III [extracellular space] → H+ [cytosol] + Salmochelin-S4-Fe-III [periplasm]. Salmochelin S4 Fe III transport via ton system extracellular, no gene assigned.